filtered-Reactions.tbl (DriesClose/Validation-PaRMMoSaHN): tunicamycin biosynthesis
Organism: an organism or community that the file does not name
15 reactions and 2 genes.

1. NAD+ phosphohydrolase, EC 3.6.1.23, 3.6.1.9, 3.6.1.19
   H2O + NAD -> 2 H+ + AMP + Nicotinamide ribonucleotide  (cytosol)
   Genes: NOEMGP_07275 or NOEMGP_09805
   KEGG R00103; MetaNetX MNXR101861

2. FAD nucleotidohydrolase, EC 3.6.1.23, 3.6.1.9, 3.6.1.19
   H2O + FAD -> 2 H+ + AMP + FMN  (cytosol)
   Genes: NOEMGP_07275 or NOEMGP_09805
   KEGG R00160; MetaNetX MNXR99209

3. UDP-glucose glucophosphohydrolase, EC 3.6.1.23, 3.6.1.9, 3.6.1.19
   H2O + UDP-glucose -> 2 H+ + UMP + Glucose-1-phosphate  (cytosol)
   Genes: NOEMGP_07275 or NOEMGP_09805
   MetaNetX MNXR105070

4. GTP diphosphohydrolase (diphosphate-forming), EC 3.6.1.23, 3.6.1.9, 3.6.1.19
   H2O + GTP -> 2 H+ + PPi + GMP  (cytosol)
   Genes: NOEMGP_07275 or NOEMGP_09805
   KEGG R00426; MetaNetX MNXR102052

5. 3'-phosphoadenylyl-sulfate sulfohydrolase, EC 3.6.1.23, 3.6.1.9, 3.6.1.19
   H2O + 3-phosphoadenylylsulfate -> 2 H+ + Adenosine 3-5-bisphosphate + Sulfate  (cytosol)
   Genes: NOEMGP_07275 or NOEMGP_09805
   KEGG R00507; MetaNetX MNXR102378

6. Uridine triphosphate pyrophosphohydrolase, EC 3.6.1.23, 3.6.1.9, 3.6.1.19
   H2O + UTP -> 2 H+ + PPi + UMP  (cytosol)
   Genes: NOEMGP_07275 or NOEMGP_09805
   KEGG R00662; MetaNetX MNXR102055

7. Inosine 5'-triphosphate pyrophosphohydrolase, EC 3.6.1.23, 3.6.1.9, 3.6.1.19
   H2O + ITP -> 2 H+ + PPi + IMP  (cytosol)
   Genes: NOEMGP_07275 or NOEMGP_09805
   KEGG R00720; MetaNetX MNXR102056

8. 2'-Deoxyguanosine 5'-triphosphate diphosphohydrolase, EC 3.6.1.23, 3.6.1.9, 3.6.1.19
   H2O + dGTP -> 2 H+ + PPi + dGMP  (cytosol)
   Genes: NOEMGP_07275 or NOEMGP_09805
   KEGG R01855; MetaNetX MNXR102049

9. dUTP nucleotidohydrolase, EC 3.6.1.23, 3.6.1.9, 3.6.1.19
   H2O + dUTP -> 2 H+ + PPi + dUMP  (cytosol)
   Genes: NOEMGP_07275 or NOEMGP_09805
   KEGG R02100; MetaNetX MNXR97822

10. XTP pyrophosphohydrolase, EC 3.6.1.23, 3.6.1.9, 3.6.1.19
   H2O + XTP -> 2 H+ + PPi + XMP  (cytosol)
   Genes: NOEMGP_07275 or NOEMGP_09805
   KEGG R02720; MetaNetX MNXR102051

11. Deamino-NAD+ nucleotidohydrolase, EC 3.6.1.23, 3.6.1.9, 3.6.1.19
   H2O + Deamido-NAD -> 2 H+ + AMP + Nicotinate ribonucleotide  (cytosol)
   Genes: NOEMGP_07275 or NOEMGP_09805
   KEGG R03004; MetaNetX MNXR97624

12. Dephospho-CoA nucleotidohydrolase, EC 3.6.1.23, 3.6.1.9, 3.6.1.19
   H2O + Dephospho-CoA -> 2 H+ + AMP + Phosphopantetheine  (cytosol)
   Genes: NOEMGP_07275 or NOEMGP_09805
   KEGG R03036; MetaNetX MNXR97763

13. 2'-Deoxyinosine-5'-triphosphate pyrophosphohydrolase, EC 3.6.1.23, 3.6.1.9, 3.6.1.19
   H2O + dITP -> 2 H+ + PPi + dIMP  (cytosol)
   Genes: NOEMGP_07275 or NOEMGP_09805
   KEGG R03531; MetaNetX MNXR102050

14. Dinucleotide nucleotidohydrolase, EC 3.6.1.23, 3.6.1.9, 3.6.1.19
   H2O + Dinucleotide -> 2 Mononucleotide  (cytosol)
   Genes: NOEMGP_07275 or NOEMGP_09805
   KEGG R00056; MetaNetX MNXR106363

15. inosine triphosphate pyrophosphatase, EC 3.6.1.23, 3.6.1.9, 3.6.1.19
   H2O + 6-Thioinosine-5'-triphosphate -> H+ + PPi + 6-Thioinosine 5'-monophosphate  (cytosol)
   Genes: NOEMGP_07275 or NOEMGP_09805
   KEGG R08243; MetaNetX MNXR111800

Genes: NOEMGP_07275, NOEMGP_09805